A KEGG organism pathway
Organism: rtea
Derived from the reference map by orthology, which does not show that the pathway is active here.

Interactions and regulation (reference wiring, genes placed by orthology):
  Key: -> activation, -| inhibition, => induced expression, =| repressed expression, --- binding, -+- dissociation, ..> indirect effect, -/- lost interaction, ... state change.
  HK414_21870 [solR] => HK414_16590 [qsmR]

Genes:
  hfq (HK414_15440): RNA chaperone Hfq [K03666]
  HK414_03545: sigma 54-interacting transcriptional regulator [K07715]
  HK414_27630: ABC transporter permease subunit [K02053]
  HK414_01575: branched-chain amino acid ABC transporter substrate-binding protein [K01999]
  HK414_04165: amino acid ABC transporter substrate-binding protein [K01999]
  HK414_06220: ABC transporter substrate-binding protein [K01999]
  HK414_12905: ABC transporter substrate-binding protein [K01999]
  HK414_13325: ABC transporter substrate-binding protein [K01999]
  HK414_19215: branched-chain amino acid ABC transporter substrate-binding protein [K01999]
  HK414_28195: ABC transporter substrate-binding protein [K01999]
  HK414_01760: branched-chain amino acid ABC transporter permease [K01997]
  HK414_06580: branched-chain amino acid ABC transporter permease [K01997]
  HK414_11085: branched-chain amino acid ABC transporter permease [K01997]
  HK414_18280: branched-chain amino acid ABC transporter permease [K01997]
  HK414_13315: branched-chain amino acid ABC transporter permease [K01998]
  HK414_18135: branched-chain amino acid ABC transporter permease [K01998]
  HK414_28205: branched-chain amino acid ABC transporter permease [K01998]
  HK414_14320: ABC transporter ATP-binding protein [K01995]
  HK414_21435: ABC transporter ATP-binding protein [K01995]
  HK414_16315: ABC transporter ATP-binding protein [K01995]
  HK414_00430: ABC transporter ATP-binding protein [K01996]
  HK414_03140: ABC transporter ATP-binding protein [K01996]
  HK414_04180: ABC transporter ATP-binding protein [K01996]
  HK414_18125: ABC transporter ATP-binding protein [K01996]
  HK414_19385: ABC transporter ATP-binding protein [K01996]
  HK414_21870: helix-turn-helix transcriptional regulator [K19666]
  HK414_05510: Crp/Fnr family transcriptional regulator [K10914]
  HK414_07785: Crp/Fnr family transcriptional regulator [K10914]
  HK414_16590: IclR family transcriptional regulator [K20329]
  HK414_04370: ABC transporter substrate-binding protein [K02035]
  HK414_19665: ABC transporter substrate-binding protein [K02035]
  HK414_25880: ABC transporter permease [K02034]
  HK414_25875: ABC transporter ATP-binding protein [K02031]
  HK414_02515: hypothetical protein [K03073]
  secG (HK414_19185): preprotein translocase subunit SecG [K03075]
  secY (HK414_26710): preprotein translocase subunit SecY [K03076]
  HK414_16530: hypothetical protein [K03070; EC 7.4.2.8]

This pathway is Quorum sensing - rtea.
KEGG pathway rtea02024
Class: Cellular Processes > Cellular community - prokaryotes
